L-serine biosynthesis I in an organism or community that the file does not name
Subsystem of GCA_030284685.1 (dienerlab/2026_strain_course), a genome-scale metabolic model of an organism or community that the file does not name. It holds 4 reactions and 2 genes.

1. O-phospho-L-serine phosphohydrolase, EC 3.1.3.3
   H2O + phosphoserine => Phosphate + L-Serine  (cytosol)
   Genes: JASUZV010000002_1_92

2. D-O-Phosphoserine phosphohydrolase, EC 3.1.3.3
   H2O + D-O-Phosphoserine => Phosphate + D-Serine  (cytosol)
   Genes: JASUZV010000002_1_92

3. 3-Phosphoserine:2-oxoglutarate aminotransferase, EC 2.6.1.52
   2-Oxoglutarate + phosphoserine <=> L-Glutamate + 3-Phosphonooxypyruvate  (cytosol)
   Genes: JASUZV010000002_1_82

4. O-Phospho-4-hydroxy-L-threonine:2-oxoglutarate aminotransferase, EC 2.6.1.52
   2-Oxoglutarate + 4-(Phosphonooxy)-threonine <=> L-Glutamate + 2-Oxo-3-hydroxy-4-phosphobutanoate  (cytosol)
   Genes: JASUZV010000002_1_82

Genes: JASUZV010000002_1_92, JASUZV010000002_1_82